Glycolysis in an organism or community that the file does not name
Subsystem of 428 (emmaatlls/git_repository_emma), a genome-scale metabolic model of an organism or community that the file does not name. It holds 3 reactions and 3 genes.
The model file names no subsystems; reactions are grouped by the subsystem or pathway that their identifiers have in BiGG, VMH, KEGG or MetaCyc, so a group may be only a fragment of its pathway.

1. Dehydrogluconokinase (2DHGLCK), EC 2.7.1.13
   2-Dehydro-D-gluconate + ATP + 2 H+ → 6-Phospho-2-dehydro-D-gluconate + ADP  (cytosol)
   Genes: IHNGAE_02177

2. Phosphogluconate 2 dehydrogenase (PGLCNDH), EC 1.1.1.43
   6-Phospho-2-dehydro-D-gluconate + Nicotinamide adenine dinucleotide phosphate - reduced ⇌ 6-Phospho-D-gluconate + 2 H+ + Nicotinamide adenine dinucleotide phosphate  (cytosol)
   Genes: IHNGAE_02178

3. Gluconate 2 dehydrogenase  periplasm (GAD2ktpp)
   D-Gluconate [periplasm] + Ubiquinone-8 [cytosol] ⇌ 2-Dehydro-D-gluconate [periplasm] + Ubiquinol-8 [cytosol]
   Genes: IHNGAE_02482

Genes: IHNGAE_02177, IHNGAE_02482, IHNGAE_02178